Pentose and glucuronate interconversions - Helicobacter pylori Gambia94/24
KEGG pathway heg00040
Organism: Helicobacter pylori Gambia94/24 (Prokaryotes > Bacteria > Campylobacterota > Helicobacter)
Projected from a reference pathway through KEGG orthologs, so not all of it need apply to this organism.
Class: Metabolism > Carbohydrate metabolism

[Reactions]
D-Glucose 1-phosphate => UDP-glucose. UTP + D-Glucose 1-phosphate <=> Diphosphate + UDP-glucose (R00289, EC 2.7.7.9). Catalysed by UTP--glucose-1-phosphate uridylyltransferase: HPGAM_03335.
D-Ribulose 5-phosphate <=> D-Xylulose 5-phosphate (R01529, EC 5.1.3.1). Catalysed by ribulose-phosphate 3-epimerase: HPGAM_08180.
D-Ribulose 1-phosphate <=> Glycerone phosphate + Glycolaldehyde (R12696, EC 4.1.2.17). Catalysed by L-fuculose-phosphate aldolase: HPGAM_00605.
